A KEGG organism pathway
Organism: Vibrio cholerae O1 El Tor MS6 (Prokaryotes > Bacteria > other Gammaproteobacteria > Vibrio)
The steps and any description are KEGG's general ones. This genome's genes are matched to them by orthology.

[Reaction sequence 1]
Step 1: Sulfate <=> Adenylyl sulfate. ATP + Sulfate <=> Diphosphate + Adenylyl sulfate (R00529, EC 2.7.7.4). Catalysed by sulfate adenylyltransferase subunit 1: MS6_2281; sulfate adenylyltransferase subunit 2: MS6_2282.
Step 2: Adenylyl sulfate => 3'-Phosphoadenylyl sulfate. ATP + Adenylyl sulfate <=> ADP + 3'-Phosphoadenylyl sulfate (R00509, EC 2.7.1.25). Catalysed by adenylylsulfate kinase: MS6_2280.
Step 3: 3'-Phosphoadenylyl sulfate => Sulfite. Thioredoxin + 3'-Phosphoadenylyl sulfate <=> Thioredoxin disulfide + Sulfite + Adenosine 3',5'-bisphosphate (R02021, EC 1.8.4.8). Catalysed by phosphoadenosine phosphosulfate reductase: MS6_0242.
Step 4: Sulfite <=> Hydrogen sulfide. Hydrogen sulfide + 3 NADP+ + 3 H2O <=> Sulfite + 3 NADPH + 3 H+ (R00858, EC 1.8.1.2). Catalysed by sulfite reductase (NADPH) flavoprotein alpha-component: MS6_0240; sulfite reductase (NADPH) hemoprotein beta-component: MS6_0241.

[Reaction sequence 2]
Step 1: L-Serine => O-Acetyl-L-serine. L-Serine + Acetyl-CoA <=> O-Acetyl-L-serine + CoA (R00586, EC 2.3.1.30). Catalysed by serine O-acetyltransferase: MS6_0717, MS6_2368.
Step 2: O-Acetyl-L-serine + Hydrogen sulfide => L-Cysteine. O-Acetyl-L-serine + Hydrogen sulfide <=> L-Cysteine + Acetate (R00897, EC 2.5.1.47). Catalysed by cysteine synthase: MS6_0762.

[Further reactions]
  3'-Phosphoadenylyl sulfate => Adenylyl sulfate. 3'-Phosphoadenylyl sulfate + H2O <=> Adenylyl sulfate + Orthophosphate (R00508, EC 3.1.3.7). Catalysed by 3'(2'), 5'-bisphosphate nucleotidase: MS6_2438.
  O-Succinyl-L-homoserine + Hydrogen sulfide => Succinate + L-Homocysteine. O-Succinyl-L-homoserine + Hydrogen sulfide <=> L-Homocysteine + Succinate (R01288, EC 2.5.1.48). Catalysed by cystathionine gamma-synthase: MS6_2400.
  Thiosulfate => Sulfite. Thiosulfate + Cyanide ion <=> Sulfite + Thiocyanate (R01931, EC 2.8.1.1). Catalysed by thiosulfate/3-mercaptopyruvate sulfurtransferase: MS6_A0670; thiosulfate sulfurtransferase: MS6_2520; thiosulfate sulfurtransferase: MS6_A0083.
  L-Homoserine => O-Succinyl-L-homoserine. Succinyl-CoA + L-Homoserine <=> CoA + O-Succinyl-L-homoserine (R01777, EC 2.3.1.46). Catalysed by homoserine O-succinyltransferase/O-acetyltransferase: MS6_1393.

[Other genes on the map]
  MS6_0363: sulfate and thiosulfate binding protein CysP [K02048]
  MS6_0364: sulfate transport system permease protein CysT [K02046]
  MS6_0365: sulfate transport system permease protein CysW [K02047]
  MS6_0366: sulfate and thiosulfate import ATP-binding protein CysA [K02045; EC 7.3.2.3]

[Compounds on the reference map, across all species]
Acetate; Succinate; 3'-Phosphoadenylyl sulfate; Adenosine 3',5'-bisphosphate; Sulfate; L-Serine; L-Methionine; Acetaldehyde; Sulfur; Sulfite; L-Cysteine; L-Homocysteine; Adenylyl sulfate; Taurine; L-Homoserine; Hydrogen sulfide; Thiosulfate; Methanethiol; Acrylic acid; Dimethyl sulfide; Propenoyl-CoA; O-Acetyl-L-serine; 3-Hydroxypropanoate; O-Succinyl-L-homoserine; 4-Methylthio-2-oxobutanoic acid; Trithionate; Tetrathionate; S-Methyl-L-methionine; 2-(Methylthio)ethanesulfonate; S,S-Dimethyl-beta-propiothetin; 3-(Methylthio)propanoate; Dimethyl sulfone; Dimethyl sulfoxide; Methanesulfonic acid; Alkanesulfonate; S-Sulfanylglutathione; Polysulfide; 3-(Methylthio)propanoyl-CoA; 3-(Methylthio)acryloyl-CoA; (2R)-2-Hydroxy-4-(methylsulfanyl)butanoate; (2R)-4-(Dimethylsulfaniumyl)-2-hydroxybutanoate; Protein-trisulfide; 3-Aminopropyl(dimethyl)sulfanium; 3-Dimethylsulfoniopropionaldehyde

The pathway described above: Sulfur metabolism - Vibrio cholerae O1 El Tor MS6
KEGG pathway vcs00920
Class: Metabolism > Energy metabolism

Sulfur is an essential element for life and the metabolism of organic sulfur compounds plays an important role in the global sulfur cycle. Sulfur occurs in various oxidation states ranging from +6 in sulfate to -2 in sulfide (H2S). Sulfate reduction can occur in both an energy consuming assimilatory pathway and an energy producing dissimilatory pathway. The assimilatory pathway, which is found in a wide range of organisms, produces reduced sulfur compounds for the biosynthesis of S-containing amino acids and does not lead to direct excretion of sulfide. In the dissimilatory pathway, which is restricted to obligatory anaerobic bacterial and archaeal lineages, sulfate (or sulfur) is the terminal electron acceptor of the respiratory chain producing large quantities of inorganic sulfide. Both pathways start from the activation of sulfate by reaction with ATP to form adenylyl sulfate (APS). In the assimilatory pathway APS is converted to 3'-phosphoadenylyl sulfate (PAPS) and then reduced to sulfite, and sulfite is further reduced to sulfide by the assimilatory sulfite reductase. In the dissimilatory pathway APS is directly reduced to sulfite, and sulfite is further reduced to sulfide by the dissimilatory sulfite reductase. The capacity for oxidation of sulfur is quite widespread among bacteria and archaea, comprising phototrophs and chemolithoautotrophs. The SOX (sulfur-oxidation) system is a well-known sulfur oxidation pathway and is found in both photosynthetic and non-photosynthetic sulfur-oxidizing bacteria. Green sulfur bacteria and purple sulfur bacteria carry out anoxygenic photosynthesis with reduced sulfur compounds such as sulfide and elemental sulfur, as well as thiosulfate (in some species with the SOX system), as the electron donor for photoautotrophic growth. In some chemolithoautotrophic sulfur oxidizers (such as Thiobacillus denitrificans), it has been suggested that dissimilatory sulfur reduction enzymes operate in the reverse direction, forming a sulfur oxidation pathway from sulfite to APS and then to sulfate.

[Modules complete in this genome]
  Cysteine biosynthesis, serine => cysteine (M00021)
  Assimilatory sulfate reduction, sulfate => H2S (M00176)

[Related pathways]
  Glycine, serine and threonine metabolism; Cysteine and methionine metabolism; Propanoate metabolism; Methane metabolism; Other carbon fixation pathways
